Phenylobacterium-zucineum (paromita98/RECONSTRUCTION-OF-GENOME-SCALE-METABOLIC-MODEL): UMP biosynthesis I
Organism: Phenylobacterium zucineum
11 reactions and 6 genes.

1. hydrogen-carbonate:L-glutamine amido-ligase (ADP-forming, carbamate-phosphorylating) (rxn00414_c0), EC 6.3.5.5, 2.7.2.9
   H2O + 2 ATP + L-Glutamine + H2CO3 => 2 H+ + 2 ADP + Phosphate + L-Glutamate + Carbamoylphosphate  (cytosol)
   Genes: NC_011144_1_2967479_2966340 and NC_011144_1_2974648_2977842

2. Carbamoyl-phosphate:L-aspartate carbamoyltransferase (rxn01018_c0), EC 2.1.3.2
   Carbamoylphosphate + L-Aspartate <=> H+ + Phosphate + N-Carbamoyl-L-aspartate  (cytosol)

3. (S)-Dihydroorotate amidohydrolase (rxn01465_c0), EC 3.5.2.3
   H2O + S-Dihydroorotate <=> H+ + N-Carbamoyl-L-aspartate  (cytosol)
   Genes: NC_011144_1_1500351_1499077

4. rxn07456 (rxn07456_c0), EC 6.3.5.5, 2.7.2.9
   NH3 + 2 ATP + H2CO3 => 2 H+ + 2 ADP + Phosphate + Carbamoylphosphate  (cytosol)
   Genes: NC_011144_1_2967479_2966340 and NC_011144_1_2974648_2977842

5. (S)-dihydroorotate:quinone oxidoreductase (rxn08335_c0), EC 1.3.5.2
   S-Dihydroorotate + Ubiquinone-8 => Orotate + Ubiquinol-8  (cytosol)
   Genes: NC_011144_1_446922_447923

6. Orotidine-5'-phosphate:diphosphate phospho-alpha-D-ribosyl-transferase (rxn01362_c0), EC 2.4.2.10
   PRPP + Orotate => H+ + PPi + Orotidylic acid  (cytosol)
   Genes: NC_011144_1_2104045_2103470

7. orotidine-5'-phosphate carboxy-lyase (UMP-forming) (rxn00710_c0), EC 4.1.1.23
   H+ + Orotidylic acid => CO2 + UMP  (cytosol)
   Genes: NC_011144_1_44015_44644

8. 5-fluorouridine monophosphate:diphosphate phospho-alpha-D-ribosyl-transferase (rxn11759_c0), EC 2.4.2.10
   PRPP + 5-FU => PPi + 5-Fluorouridine monophosphate  (cytosol)
   Genes: NC_011144_1_2104045_2103470

9. dihydroorotate dehydrogenase (rxn13690_c0), EC 1.3.5.2
   S-Dihydroorotate + Menaquinone 7 => Orotate + mql7  (cytosol)
   Genes: NC_011144_1_446922_447923

10. dihydroorotate dehydrogenase (rxn13691_c0), EC 1.3.5.2
   S-Dihydroorotate + methylmenaquinone 7 => Orotate + methymenaquinol 7  (cytosol)
   Genes: NC_011144_1_446922_447923

11. (S)-dihydroorotate:quinone oxidoreductase (rxn14299_c0), EC 1.3.5.2
   S-Dihydroorotate + Chinone => Orotate + Quinol  (cytosol)
   Genes: NC_011144_1_446922_447923